gapfilled_cpd10516_c0 (C-CoMP-STC/GEM-mit1002), a genome-scale metabolic model of an organism or community that the file does not name: subsystems with one or two reactions
The model file names no subsystems; reactions are grouped by the subsystem or pathway that their identifiers have in BiGG, VMH, KEGG or MetaCyc, so a group may be only a fragment of its pathway.

- H2O + Isochorismate → Pyruvate + 2,3-Dihydroxy-2,3-dihydrobenzoate in the cytosol. Isochorismate pyruvate-hydrolase (EC 3.3.2.1), encoded by 2469 or 2468.
Subsystem: Biosynthesis of siderophore group nonribosomal peptides

- Glycerol-3-phosphate + Ubiquinone-8 → Glycerone-phosphate + Ubiquinol-8 in the cytosol. sn-glycerol 3-phosphate:ubiquinone-8 oxidoreductase (EC 1.1.5.3, 1.1.99.5), encoded by 193.
- Glycerol-3-phosphate + 2-Demethylmenaquinone 8 → Glycerone-phosphate + 2-Demethylmenaquinol 8 in the cytosol. anaerobic glycerol-3-phosphate dehydrogenase (EC 1.1.5.3, 1.1.99.5), encoded by 193.
Subsystem: glycerol-3-phosphate to cytochrome bo oxidase electron transfer

- D-Arabinose5-phosphate ⇌ D-Ribulose5-phosphate in the cytosol. D-arabinose-5-phosphate aldose-ketose-isomerase (EC 5.3.1.13), encoded by 812.
Subsystem: superpathway of (Kdo)2-lipid A biosynthesis

- H2O + PPi → 2 Phosphate + H+ in the cytosol. diphosphate phosphohydrolase (EC 3.6.1.1), encoded by 163.
Subsystem: (aminomethyl)phosphonate degradation

- ATP + Acetate ⇌ ADP + Acetylphosphate in the cytosol. ATP:acetate phosphotransferase (EC 2.7.2.1, 2.7.2.15), encoded by 1420.
- Phosphate + Acetyl-CoA ⇌ CoA + Acetylphosphate in the cytosol. acetyl-CoA:phosphate acetyltransferase (EC 2.3.1.8), encoded by 1421.
Subsystem: Taurine and hypotaurine metabolism

- NAD + 2-Deoxy-D-gluconate ⇌ NADH + H+ + 3-Dehydro-2-deoxy-D-gluconate in the cytosol. 2-deoxy-D-gluconate 3-dehydrogenase (EC 1.1.1.125), encoded by 3196 or 2340.
Subsystem: 2-deoxy-D-glucose 6-phosphate degradation

- H2O + Lauroyl-CoA → CoA + H+ + ddca in the cytosol. lauroyl-CoA hydrolase (EC 3.1.2.2), encoded by 1938.
Subsystem: sporopollenin precursors biosynthesis

- L-Glutamate + L-3-Cyanoalanine ⇌ H2O + gamma-Glutamyl-beta-cyanoalanine in the cytosol. (5-Glutamyl)-peptide:amino-acid 5-glutamyltransferase (EC 2.3.2.2), encoded by 521 or 1529 or 2173 or 402.
Subsystem: Cyanoamino acid metabolism

- Pyruvate + L-Aspartate4-semialdehyde → 2 H2O + H+ + Dihydrodipicolinate in the cytosol. L-Aspartate-4-semialdehyde hydro-lyase (adding pyruvate and cyclizing) (EC 4.2.1.52), encoded by 2122.
Subsystem: L-lysine biosynthesis I

- Glycerol [cytosol] ⇌ Glycerol [extracellular]. glycerol transport in/out via diffusion reversible, encoded by 3158.
Subsystem: glycerol degradation I

- Glycerol-3-phosphate + strcoa → CoA + 1-octadecanoyl-sn-glycerol 3-phosphate in the cytosol. acyl-CoA:sn-glycerol-3-phosphate 1-O-acyltransferase (EC 2.3.1.15), encoded by 3918.
Subsystem: superpathway of phospholipid biosynthesis I (bacteria)

- H2O + Benzamide → NH3 + Benzoate in the cytosol. Acylamide aminohydrolase (EC 3.5.1.4), encoded by 3639.
- H2O + 4-Nitrophenyl phosphate → Phosphate + PNP in the cytosol. 4-Nitrophenyl phosphate phosphohydrolase (EC 3.1.3.1, 3.1.3.2, 3.1.3.41), encoded by 2338 or 2948 or 2731.
Subsystem: Aminobenzoate degradation

- D-Glucose [extracellular] + H+ [extracellular] ⇌ D-Glucose [cytosol] + H+ [cytosol]. D-glucose transport in via proton symport, encoded by 3049.
Subsystem: 1,3-propanediol biosynthesis (engineered)

- NADPH + Acrylyl-CoA ⇌ NADP + Propionyl-CoA in the cytosol. propanoyl-CoA:NADP+ 2-oxidoreductase (EC 1.3.1.-, 1.3.1.84), encoded by 2424.
- Fumarate + FADH2 → FAD + Succinate + H+ in the cytosol. Succinate:(acceptor) oxidoreductase (EC 1.3.99.1), encoded by 1866 or 1865.
Subsystem: Carbon fixation pathways in prokaryotes

- O2 + H2O2 → 2 H+ + 2 O2- in the cytosol. Superoxide:superoxide oxidoreductase (EC 1.15.1.1), encoded by 2966 or 1199.
Subsystem: superoxide radicals degradation

- ATP + H2CO3 + Geranoyl-CoA → ADP + Phosphate + H+ + Isohexenyl-glutaconyl-CoA in the cytosol. Geranoyl-CoA:carbon-dioxide ligase (ADP-forming) (EC 6.4.1.5), encoded by 753.
- 3-Hydroxy-3-(4-methylpent-3-en-1-yl)glutaryl-CoA ⇌ Acetate + 7-Methyl-3-oxo-6-octenoyl-CoA in the cytosol. 3-hydroxy-3-(4-methylpent-3-en-1-yl)glutaryl-CoA acetate-lyase (7-methyl-3-oxooct-6-enoyl-CoA-forming) (EC 4.1.3.26, 4.1.3.4), encoded by 1601.
Subsystem: Geraniol degradation

- ATP + L-Proline + tRNA(Pro) → PPi + AMP + 2 H+ + L-Prolyl-tRNA(Pro) in the cytosol. L-Proline:tRNA(Pro) ligase (AMP-forming) (EC 6.1.1.15), encoded by 2674.
Subsystem: Aminoacyl-tRNA biosynthesis

- Isopentenyldiphosphate + Farnesyldiphosphate → PPi + H+ + trans,trans,cis-Geranylgeranyl diphosphate in the cytosol. Farnesyl diphosphate:Isopentenyl diphosphate farnesyl cistransferase (EC 2.5.1.-), encoded by 982.
Subsystem: rubber biosynthesis

- Phosphoenolpyruvate + Glycerone ⇌ Pyruvate + Glycerone-phosphate in the cytosol. Phosphoenolpyruvate:glycerone phosphotransferase (EC 2.7.1.121), encoded by 803.
Subsystem: glycerol degradation V

- ATP + L-Alanine + UDP-MurNAc → ADP + Phosphate + H+ + UDP-N-acetylmuramoyl-L-alanine in the cytosol. UDP-N-acetylmuramate:L-alanine ligase (ADP-forming) (EC 6.3.2.8), encoded by 2921.
- ATP + D-Glutamate + UDP-N-acetylmuramoyl-L-alanine → ADP + Phosphate + H+ + UDP-N-acetylmuramoyl-L-alanyl-D-glutamate in the cytosol. UDP-N-acetylmuramoyl-L-alanine:D-glutamate ligase(ADP-forming) (EC 6.3.2.9), encoded by 2924.
Subsystem: D-Glutamine and D-glutamate metabolism

- NADP + S-(Hydroxymethyl)glutathione ⇌ NADPH + H+ + S-Formylglutathione in the cytosol. S-(hydroxymethyl)glutathione:NADP+ oxidoreductase (EC 1.1.1.284), encoded by 2985.
Subsystem: formaldehyde oxidation II (glutathione-dependent)

- NAD + 6-Phospho-D-gluconate → NADH + CO2 + D-Ribulose5-phosphate in the cytosol. rxn11040 (EC 1.1.1.343, 1.1.1.44), encoded by 2314.
Subsystem: heterolactic fermentation

- ADP [cytosol] + Phosphate [cytosol] + 4 H+ [extracellular] ⇌ H2O [cytosol] + ATP [cytosol] + 3 H+ [cytosol]. F(1)-ATPase (EC 3.6.3.14, 7.1.2.2), encoded by 3996 or 3997 or 3998 or (3995 and 3992 and 3999 and 3993 and 3991 and 3994).
Subsystem: ATP biosynthesis

- S-Adenosyl-L-methionine + UroporphyrinogenIII ⇌ S-Adenosyl-homocysteine + H+ + Precorrin 1 in the cytosol. S-adenosyl-L-methionine:uroporphyrinogen-III C-methyltransferase (EC 2.1.1.107), encoded by 645 or 682.
- S-Adenosyl-L-methionine + Precorrin 1 ⇌ S-Adenosyl-homocysteine + Precorrin 2 in the cytosol. S-adenosyl-L-methionine:precorrin-1 C-methyltransferase (EC 2.1.1.107), encoded by 645 or 682.
Subsystem: adenosylcobalamin biosynthesis II (aerobic)

- D-Lactate + Ubiquinone-8 → Pyruvate + Ubiquinol-8 in the cytosol. D-lactate dehydrogenase (EC 1.1.-.-, 1.1.2.4, 1.1.5.-), encoded by 3222 or 1895 or 2582.
Subsystem: superpathway of methylglyoxal degradation

- NADH + H+ + Ubiquinone-8 → NAD + Ubiquinol-8 in the cytosol. dihydronicotinamide adenine dinucleotide-coenzyme Q reductase (EC 1.6.5.2, 1.6.5.3, 1.6.5.9), encoded by 1625 or 3770 or 2250 or 3764.
- Succinate + Ubiquinone-8 ⇌ Fumarate + Ubiquinol-8 in the cytosol. fumarate reductase complex (i.e. FRD, involved in anaerobic respiration, repressed in aerobic respiration) (EC 1.3.5.1, 1.3.99.1), encoded by (1866 and 1865) or 1868 or 1867.
Subsystem: aerobic respiration I (cytochrome c)

- H2O + strcoa → CoA + H+ + ocdca in the cytosol. Stearoyl-CoA hydrolase (EC 3.1.2.2), encoded by 1938.
Subsystem: Biosynthesis of unsaturated fatty acids

- Isopentenyldiphosphate + Geranylgeranyl diphosphate → PPi + H+ + pendp in the cytosol. geranylgeranyl-diphosphate:isopentenyl-diphosphate transtransferase (EC 2.5.1.81), encoded by 559.
Subsystem: ophiobolin F biosynthesis

- UDP-N-acetylglucosamine + Undecaprenylphosphate ⇌ UMP + Undecaprenyl diphospho N-acetyl-glucosamine in the cytosol. UDP-N-acetyl-D-glucosamine:undecaprenyl-phosphate N-acetyl-D-glucosamine phosphotransferase (EC 2.7.8.33), encoded by 953.
Subsystem: enterobacterial common antigen biosynthesis

- NADP + Hg ⇌ NADPH + H+ + Hg2+ in the cytosol. Hg:NADP+ oxidoreductase (EC 1.16.1.1), encoded by 1976.
Subsystem: phenylmercury acetate degradation

- ATP + CoA + ocdca → PPi + AMP + H+ + strcoa in the cytosol. acyl-coenzyme A ligase (EC 6.2.1.3), encoded by 2502 or 3251 or 2279 or 2454 or 744 or 2455 or 781.
- ATP + CoA + Myristic acid → PPi + AMP + H+ + Myristoyl-CoA in the cytosol. acyl-coenzyme A ligase (EC 6.2.1.3), encoded by 2502 or 3251 or 2279 or 2454 or 744 or 2455 or 781.
Subsystem: long-chain fatty acid activation

- FADH2 + Methacrylyl-CoA → FAD + H+ + Isobutyryl-CoA in the cytosol. isobutyryl-CoA dehydrogenase (EC 1.3.8.-), encoded by 1899.
Subsystem: L-valine degradation I

- H2O + Acrylamide → NH3 + Acrylate in the cytosol. AMID5 (EC 3.5.1.4), encoded by 3639.
Subsystem: Styrene degradation

- S-Dihydroorotate + Ubiquinone-8 → Orotate + Ubiquinol-8 in the cytosol. (S)-dihydroorotate:quinone oxidoreductase (EC 1.3.3.1, 1.3.5.2), encoded by 1954.
Subsystem: superpathway of histidine, purine, and pyrimidine biosynthesis

- ATP + Decanoate + ACP → PPi + AMP + H+ + Decanoyl-ACP in the cytosol. acyl-[acyl-carrier-protein] synthetase  (n-C10:0) (EC 6.2.1.20), encoded by 1665.
Subsystem: 9-decynoate biosynthesis

- ATP + Sedoheptulose7-phosphate → ADP + H+ + Sedoheptulose 1,7-bisphosphate in the cytosol. ATP:Sedoheptulose 7-phosphate 1-phosphotransferase (EC 2.7.1.11), encoded by 1912.
Subsystem: sedoheptulose bisphosphate bypass

- NADP + D-glucose-6-phosphate ⇌ NADPH + H+ + 6-phospho-D-glucono-1-5-lactone in the cytosol. D-glucose-6-phosphate:NADP+ 1-oxidoreductase (EC 1.1.1.363, 1.1.1.49), encoded by 2324.
Subsystem: pentose phosphate pathway (oxidative branch) I

- ATP + CoA + Propionate → PPi + AMP + H+ + Propionyl-CoA in the cytosol. Propanoate:CoA ligase (AMP-forming) (EC 6.2.1.1, 6.2.1.17), encoded by 1410.
Subsystem: beta-alanine biosynthesis II

- alpha-L-Rhamnose ⇌ beta-L-Rhamnose in the cytosol. RXN0-5306 (EC 5.1.3.-, 5.1.3.32), encoded by 3202.
Subsystem: superpathway of fucose and rhamnose degradation

- 2 H+ + 4-Amino-2-methyl-5-diphosphomethylpyrimidine + (2R,5Z)-4-methyl-5-[2-(phosphonatooxy)ethylidene]-2,5-dihydro-1,3-thiazole-2-carboxylate → CO2 + PPi + Thiamine phosphate in the cytosol. thiamin phosphate synthase (EC 2.5.1.3), encoded by 91.
Subsystem: thiamine diphosphate biosynthesis I (E. coli)

- PPi + Adenylated-ThiS-Proteins → ATP + C-terminal Gly-Gly residue in the cytosol. ATP:[ThiS] adenylyltransferase (EC 2.7.7.73, 2.7.7.M15), encoded by 90.
- 2 H2O + H+ + (2R,5Z)-4-methyl-5-[2-(phosphonatooxy)ethylidene]-2,5-dihydro-1,3-thiazole-2-carboxylate + C-terminal Gly-Gly residue → 1-deoxy-D-xylulose5-phosphate + Iminoglycine + C-terminal Gly-NH-CH(2)-C(O)SH residue in the cytosol. thiazole synthase (EC 2.8.1.10), encoded by 88.
Subsystem: thiazole biosynthesis II (aerobic bacteria)

- H+ + Molybdopterin + Mo-molybdopterin ⇌ H2O + bis(molybdenum cofactor) in the cytosol. rxn41683_c0, encoded by 1642.
- 2 GTP + bis(molybdenum cofactor) ⇌ 2 PPi + bis(guanylyl molybdopterin) cofactor in the cytosol. rxn44539_c0 (EC 2.7.7.77), encoded by 1642.
Subsystem: bis(guanylyl molybdenum cofactor) biosynthesis

- CTP + Mo-molybdopterin ⇌ PPi + MCD in the cytosol. molybdenum cofactor cytidylyltransferase (EC 2.7.7.76), encoded by 2149.
Subsystem: cytidylyl molybdenum cofactor biosynthesis

- FMNH2 + DMAP ⇌ Phosphate + 3,3,4,5-tetramethyl-7-[(2S,3S,4R)-2,3,4-trihydroxy-5-(phosphonatooxy)pentyl]-2,3-dihydro-1H,7H-naphtho[1,8-fg]pteridine-9,11(8H,10H)-dione in the cytosol. rxn46694_c0 (EC 2.5.1.129), encoded by 160.
Subsystem: prenylated FMNH2 biosynthesis

- L-Lysine + 8-Amino-7-oxononanoate ⇌ 7-8-Diaminononanoate + Allysine in the cytosol. L-lysine:8-amino-7-oxononanoate aminotransferase (EC 2.6.1.105), encoded by 1334.
Subsystem: biotin biosynthesis II

- NADPH + S-Adenosyl-L-methionine + L-Tyrosine ⇌ NADP + L-Methionine + p-Cresol + 5'-Deoxyadenosine + Iminoglycine in the cytosol. rxn42709_c0 (EC 4.1.99.19), encoded by 87.
Subsystem: thiazole biosynthesis I (facultative anaerobic bacteria)

- GTP + Mo-molybdopterin ⇌ PPi + MGD in the cytosol. MobA (EC 2.7.7.77), encoded by 1642.
Subsystem: guanylyl molybdenum cofactor biosynthesis

- NAD + CoA + Pyruvate → NADH + CO2 + Acetyl-CoA in the cytosol. pyruvate:NAD+ 2-oxidoreductase (CoA-acetylating) (EC 1.2.1.-, 1.2.1.M10, 1.2.4.1), encoded by 2898 or 2899 or 2900.
Subsystem: pyruvate fermentation to acetate and lactate I

- H2O + 1-Hydroxy-2-methyl-2-butenyl 4-diphosphate + Oxidized-flavodoxins ⇌ 2 H+ + 2-C-methyl-D-erythritol2-4-cyclodiphosphate + Reduced-flavodoxins in the cytosol. rxn43581_c0 (EC 1.17.7.3), encoded by 2690.
Subsystem: methylerythritol phosphate pathway I

- Octanoyl-ACP + Gcv-H ⇌ H+ + ACP + N(6)-octanoyl-L-lysine residue in the cytosol. octanoyl:GcvH transferase (EC 2.3.1.181), encoded by 1769.
Subsystem: lipoate biosynthesis and incorporation III (Bacillus)

- Phosphate + Maltotetraose → Glucose-1-phosphate + Amylotriose in the cytosol. maltodextrin phosphorylase (EC 2.4.1.1), encoded by 1473.
Subsystem: glycogen degradation I

- H2O2 + 2-Oxo-6-aminocaproate → H2O + CO2 + 5-Aminopentanoate in the cytosol. RXN-8243, no gene assigned.
Subsystem: L-lysine degradation VII

- H2O + NAD + L-Lysine ⇌ NADH + NH3 + H+ + Allysine in the cytosol. L-Lysine:NAD+ 6-oxidoreductase (deaminating) (EC 1.4.1.18), no gene assigned.
Subsystem: Tropane, piperidine and pyridine alkaloid biosynthesis

- H2O + N-Formimino-L-glutamate ⇌ NH3 + N-formyl-L-glutamate in the cytosol. N-formimidoyl-L-glutamate iminohydrolase (EC 3.5.3.13), no gene assigned.
- H2O + N-formyl-L-glutamate ⇌ L-Glutamate + Formate in the cytosol. beta-citryl-L-glutamate hydrolase (EC 3.5.1.68), no gene assigned.
Subsystem: L-histidine degradation II

- H2O + NAD + Benzaldehyde ⇌ NADH + 2 H+ + Benzoate in the cytosol. Benzaldehyde:NAD+ oxidoreductase (EC 1.2.1.28, 1.2.1.29), no gene assigned.
Subsystem: Toluene degradation

- Phosphate + Thymidine ⇌ Thymine + deoxyribose 1-phosphate in the cytosol. thymidine-orthophosphate deoxyribosyltransferase (EC 2.4.2.4), no gene assigned.
Subsystem: pyrimidine deoxyribonucleosides degradation

- Muconolactone ⇌ 3-oxoadipate-enol-lactone in the cytosol. 5-oxo-2,5-dihydrofuran-2-acetate delta3-delat2-isomerase (EC 5.3.3.4), no gene assigned.
- Muconolactone ⇌ H+ + cis,cis-Muconate in the cytosol. 2,5-Dihydro-5-oxofuran-2-acetate lyase (decyclizing) (EC 5.5.1.1), no gene assigned.
Subsystem: catechol degradation to beta-ketoadipate

- H2O + O2 + gamma-glutamyl-putrescine ⇌ NH3 + H2O2 + gamma-glutamyl-gamma-butyraldehyde in the cytosol. gamma glutamyl putrescine oxidase, no gene assigned.
Subsystem: superpathway of L-arginine, putrescine, and 4-aminobutanoate degradation

- NADP + 2-keto-3-deoxygluconate ⇌ NADPH + H+ + (4S,5S)-4,5-Dihydroxy-2,6-dioxohexanoate in the cytosol. 2-Dehydro-3-deoxy-D-gluconate:NADP+ 6-oxidoreductase (EC 1.1.1.126), no gene assigned.
Subsystem: alginate degradation

- Succinate + Propionyl-CoA ⇌ Succinyl-CoA + Propionate in the cytosol. Propanoyl-CoA: succinate CoA-transferase (EC 2.8.3.-), no gene assigned.
Subsystem: pyruvate fermentation to propanoate I

- H2O + D-Xylono-1,4-lactone ⇌ H+ + (2R,3S,4R)-2,3,4,5-tetrahydroxypentanoate in the cytosol. xylono-1,4-lactonase (EC 3.1.1.68), no gene assigned.
Subsystem: superpathway of pentose and pentitol degradation